One subsystem of AGORA2 Streptococcus mutans TCI 82, a genome-scale metabolic model of Streptococcus mutans TCI 82, version 2.01: 17 reactions and 19 genes.

1. 5aizc decarboxylase, EC 4.1.1.21
   5-amino-1-(5-phospho-D-ribosyl)imidazole-4-carboxylate + proton -> 5-amino-1-(5-phospho-D-ribosyl)imidazole + Carbon dioxide  (cytosol)
   Genes: (K5E_RS0100260 and K5E_RS0100265) or K5E_RS0100265 or K5E_RS0100260
   MetaNetX MNXR81638

2. 5-Hydroxyisourate amidohydrolase
   5-Hydroxyisourate + Water <-> 5-Hydroxy-2-oxo-4-ureido-2,5-dihydro-1H-imidazole-5-carboxylate + proton  (cytosol)
   Genes: K5E_RS0105485 or WP_002263270.1

3. Adenosine Deaminase, EC 3.5.4.4
   Adenosine + Water + proton -> Inosine + Ammonium  (cytosol)
   Genes: WP_002267283.1 or K5E_RS0105880
   Rhea 24411; KEGG R01560; MetaNetX MNXR95432

4. Purine-Nucleoside Phosphorylase (Inosine), EC 2.4.2.1, 2.4.2.15
   Inosine + hydrogenphosphate <-> Hypoxanthine + alpha-D-Ribose 1-phosphate  (cytosol)
   Genes: (K5E_RS0105555 or K5E_RS0105565) or (WP_002279583.1 or WP_002263213.1 or deoD)
   Rhea 27649; KEGG R01863; MetaNetX MNXR103347

5. Purine-Nucleoside Phosphorylase (Deoxyinosine), EC 2.4.2.1, 2.4.2.4
   Deoxyinosine + hydrogenphosphate <-> 2-Deoxy-D-ribose 1-phosphate + Hypoxanthine  (cytosol)
   Genes: (K5E_RS0105555 or K5E_RS0105565) or (WP_002279583.1 or WP_002263213.1 or deoD)
   Rhea 27753; KEGG R02748; MetaNetX MNXR103348

6. Purine-Nucleoside Phosphorylase (Deoxyadenosine), EC 2.4.2.1
   2-deoxyadenosine + hydrogenphosphate <-> 2-Deoxy-D-ribose 1-phosphate + Adenine  (cytosol)
   Genes: (K5E_RS0105555 or K5E_RS0105565) or (deoD or WP_002263213.1 or WP_002279583.1)
   Rhea 27745; KEGG R02557; MetaNetX MNXR103344

7. Purine-Nucleoside Phosphorylase (Deoxyguanosine), EC 2.4.2.1, 2.4.2.4
   Deoxyguanosine + hydrogenphosphate <-> 2-Deoxy-D-ribose 1-phosphate + Guanine  (cytosol)
   Genes: (K5E_RS0105555 or K5E_RS0105565) or (WP_002279583.1 or WP_002263213.1 or deoD)
   Rhea 27741; KEGG R01969; MetaNetX MNXR103346

8. Guanine Deaminase, EC 3.5.4.3
   Guanine + Water + proton -> Ammonium + Xanthine  (cytosol)
   Genes: WP_002267283.1 or K5E_RS0105880
   Rhea 14668; KEGG R01676; MetaNetX MNXR100464

9. Xanthine hydrolysis
   Water + Xanthine <-> 5-Ureido-4-imidazole carboxylate + proton  (cytosol)
   Genes: K5E_RS0105505

10. 5-Ureido-4-imidazole carboxylate hydrolase
   5-Ureido-4-imidazole carboxylate + Water + 2 proton <-> 4-Amino-5-imidazolecarboxylic acid + Carbon dioxide + Ammonium  (cytosol)
   Genes: K5E_RS0101135 or WP_002262731.1

11. Xanthine phosphoribosyltransferase, reversible, EC 2.4.2.22, 2.4.2.8
   Diphosphate + Xanthosine 5-phosphate <-> 5-Phospho-alpha-D-ribose 1-diphosphate + Xanthine  (cytosol)
   Genes: hpt or K5E_RS0100060
   MetaNetX MNXR70076

12. Purine-Nucleoside Phosphorylase (Guanosine), EC 2.4.2.1, 2.4.2.15
   Guanosine + hydrogenphosphate <-> Guanine + alpha-D-Ribose 1-phosphate  (cytosol)
   Genes: (K5E_RS0105555 or K5E_RS0105565) or (deoD or WP_002263213.1 or WP_002279583.1)
   Rhea 13236; KEGG R02147; MetaNetX MNXR103345

13. Purine nucleoside:orthophosphate ribosyltransferase
   Nebularine + hydrogenphosphate <-> Purine + alpha-D-Ribose 1-phosphate  (cytosol)
   Genes: deoD or WP_002263213.1 or WP_002279583.1

14. Urate-3-ribonucleoside:orthophosphate D-ribosyltransferase
   hydrogenphosphate + Urate-3-ribonucleoside <-> alpha-D-Ribose 1-phosphate + Urate  (cytosol)
   Genes: WP_002262219.1 or K5E_RS0105070

15. N-Formiminoglycine hydroxylase
   N-Formimidoylglycine <-> 4-Imidazolone + Water + proton  (cytosol)
   Genes: K5E_RS0105505

16. 5-Nucleotidase (IMP), EC 3.1.3.5, 3.1.3.99
   Water + IMP -> Inosine + hydrogenphosphate  (cytosol)
   Genes: K5E_RS0105480
   Rhea 27721; KEGG R01126; MetaNetX MNXR102030

17. Ureidoglycine aminohydrolase, EC 3.5.3.26
   Water + Ureidoglycine <-> Ammonium + (-)-Ureidoglycolate  (cytosol)
   Genes: WP_002262731.1 or K5E_RS0101135
   MetaNetX MNXR84385

Genes: K5E_RS0100260, K5E_RS0100265, K5E_RS0105485, WP_002263270.1, WP_002267283.1, K5E_RS0105880, K5E_RS0105505, K5E_RS0105480, deoD, WP_002263213.1, WP_002279583.1, K5E_RS0105555, K5E_RS0105565, K5E_RS0101135, WP_002262731.1, WP_002262219.1, K5E_RS0105070, hpt, K5E_RS0100060

Subsystem: Purine catabolism